NM10 (wtscott31/megasphaera-mjr8396c-gem): phenylethylamine degradation I
Organism: an organism or community that the file does not name
19 reactions and 3 genes.

reaction | equation | compartment | EC | gene rule | PMID
rxn01564_c0: Tryptamine:oxygen oxidoreductase(deaminating)(flavin-containing) | H2O + O2 + Tryptamine => H2O2 + NH3 + Indoleacetaldehyde | cytosol | 1.4.3.4 | APHY01000060_1_7 or APHY01000064_1_5 | -
rxn01715_c0: Tyramine:oxygen oxidoreductase(deaminating)(flavin-containing) | H2O + O2 + Tyramine => H2O2 + NH3 + 4-Hydroxyphenylacetaldehyde | cytosol | 1.4.3.4 | APHY01000060_1_7 or APHY01000064_1_5 | -
rxn01833_c0: Aminoacetone:oxygen oxidoreductase(deaminating)(flavin-containing) | H2O + O2 + Aminoacetone => H2O2 + NH3 + 2-Oxopropanal | cytosol | 1.4.3.4 | APHY01000060_1_7 or APHY01000064_1_5 | -
rxn01836_c0: 4-[(1R)-2-Amino-1-hydroxyethyl]-1,2-benzenediol:oxygen oxidoreductase(deaminating)(flavin-containing) | H2O + O2 + Arterenol => H2O2 + NH3 + 3,4-Dihydroxymandelaldehyde | cytosol | 1.4.3.4 | APHY01000060_1_7 or APHY01000064_1_5 | -
rxn01903_c0: Phenethylamine:oxygen oxidoreductase (deaminating) | H2O + O2 + Phenethylamine => H2O2 + NH3 + alpha-Tolualdehyde | cytosol | 1.4.3.4 | APHY01000060_1_7 or APHY01000064_1_5 | -
rxn01840_c0: Phenylacetaldehyde:NAD+ oxidoreductase | H2O + NAD + alpha-Tolualdehyde <=> H+ + NADH + PACT | cytosol | 1.2.1.39 | APHY01000022_1_105 | -
rxn02081_c0: 5-Hydroxytryptamine:oxygen oxidoreductase(deaminating)(flavin-containing) | H2O + O2 + Serotonin => H2O2 + NH3 + 5-Hydroxyindoleacetaldehyde | cytosol | 1.4.3.4 | APHY01000060_1_7 or APHY01000064_1_5 | -
rxn02087_c0: 4-[(1R)-1-Hydroxy-2-(methylamino)ethyl]-1,2-benzenediol:oxygen oxidoreductase(deaminating)(flavin-containing) | H2O + O2 + L-Adrenaline => H2O2 + 3,4-Dihydroxymandelaldehyde + Methanamine | cytosol | 1.4.3.4 | APHY01000060_1_7 or APHY01000064_1_5 | -
rxn02826_c0: N-Acetylputrescine:oxygen oxidoreductase(deaminating)(flavin-containing) | H2O + O2 + N-Acetylputrescine => H2O2 + NH3 + N4-Acetylaminobutanal | cytosol | 1.4.3.4 | APHY01000060_1_7 or APHY01000064_1_5 | -
rxn02993_c0: 4-(2-Aminoethyl)-1,2-benzenediol:oxygen oxidoreductase(deaminating)(flavin-containing) | H2O + O2 + Dopamine => H2O2 + NH3 + Protocatechuatealdehyde | cytosol | 1.4.3.4 | APHY01000060_1_7 or APHY01000064_1_5 | -
rxn03195_c0: N-Methylhistamine:oxygen oxidoreductase (deaminating) (copper-containing) | H2O + O2 + 3-Methylhistamine => H2O2 + NH3 + Methylimidazoleacetaldehyde | cytosol | 1.4.3.4 | APHY01000060_1_7 or APHY01000064_1_5 | -
rxn03342_c0: 3-Methoxytyramine:oxygen oxidoreductase (deaminating) (copper-containing) | H2O + O2 + 3-Methoxytyramine => H2O2 + NH3 + 3-Methoxy-4-hydroxyphenylacetaldehyde | cytosol | 1.4.3.4 | APHY01000060_1_7 or APHY01000064_1_5 | -
rxn03345_c0: L-Normetanephrine:oxygen oxidoreductase (deaminating) (copper-containing) | H2O + O2 + L-Normetanephrine => H2O2 + NH3 + 3-Methoxy-4-hydroxyphenylglycolaldehyde | cytosol | 1.4.3.4 | APHY01000060_1_7 or APHY01000064_1_5 | -
rxn03346_c0: L-Metanephrine:oxygen oxidoreductase (deaminating) (flavin-containing) | H2O + O2 + L-Metanephrine => H2O2 + Methanamine + 3-Methoxy-4-hydroxyphenylglycolaldehyde | cytosol | 1.4.3.4 | APHY01000060_1_7 or APHY01000064_1_5 | -
rxn03358_c0: 3-Hydroxykynurenamine:oxygen oxidoreductase(deaminating)(flavin-containing) | O2 + 3-Hydroxykynurenamine => H2O2 + NH3 + Quinoline-4,8-diol | cytosol | 1.4.3.4 | APHY01000060_1_7 or APHY01000064_1_5 | -
rxn03359_c0: 5-Hydroxykynurenamine:oxygen oxidoreductase(deaminating)(flavin-containing) | O2 + 5-Hydroxykynurenamine => H2O2 + NH3 + Quinoline-4,6-diol | cytosol | 1.4.3.4 | APHY01000060_1_7 or APHY01000064_1_5 | -
rxn11875_c0: didemethylcitalopram:oxygen oxidoreductase(deaminating)(flavin-containing) | H2O + O2 + Didemethylcitalopram => H2O2 + NH3 + Citalopram aldehyde | cytosol | 1.4.3.4 | APHY01000060_1_7 or APHY01000064_1_5 | -
rxn12038_c0: Citalopram:oxygen oxidoreductase(deaminating)(flavin-containing) | H2O + O2 + Citalopram => H2O2 + Citalopram aldehyde + (CH3)2NH | cytosol | 1.4.3.4 | APHY01000060_1_7 or APHY01000064_1_5 | -
rxn12039_c0: Demethylcitalopram:oxygen oxidoreductase(deaminating)(flavin-containing) | H2O + O2 + Demethylcitalopram => H2O2 + Methanamine + Citalopram aldehyde | cytosol | 1.4.3.4 | APHY01000060_1_7 or APHY01000064_1_5 | -